Organism: Saccharomyces cerevisiae S288C
Source: YMDB

## Proteins
Probable 1-acyl-sn-glycerol-3-phosphate acyltransferase (SLC1, YDL052C, P33333); Glycerol-3-phosphate O-acyltransferase 1 (GPT1, YBL011W, P32784); Glycerol-3-phosphate O-acyltransferase 2 (GPT2, YKR067W, P36148); Lysophospholipid acyltransferase (ALE1, YOR175C, Q08548); CDP-diacylglycerol--glycerol-3-phosphate 3-phosphatidyltransferase (PGS1, YCL004W, P25578); Phosphatidate cytidylyltransferase (CDS1, YBR029C, P38221); Cardiolipin synthase (CRD1, YDL142C, Q07560); Lipase 5 (TGL5, YOR081C, Q12043); Lipase 4 (TGL4, YKR089C, P36165); Phosphatidylglycerophosphatase GEP4, mitochondrial (GEP4, YHR100C, P38812); Taz1p (N1NWI7); Cld1p (N1P9W4); Mitochondrial distribution and morphology protein 35 (MDM35, YKL053C-A, O60200); Mitochondrial distribution and morphology protein 10 (MDM10, YAL010C, P18409); Maintenance of mitochondrial morphology protein 1 (MMM1, YLL006W, P41800); Mitochondrial distribution and morphology protein 34 (MDM34, YGL219C, P53083); Phosphatidate cytidylyltransferase, mitochondrial (TAM41, YGR046W, P53230); Protein UPS1, mitochondrial (UPS1, YLR193C, Q05776); Lysophosphatidic acid:oleoyl-CoA acyltransferase 1 (LOA1, YPR139C, Q06508); Mitochondrial distribution and morphology protein 12 (MDM12, YOL009C, Q92328)

## Metabolites
Coenzyme A; Glycerol 3-phosphate; Pyrophosphate; LPA(16:0/0:0); Cytidine triphosphate; Palmityl-CoA; Dihydroxyacetone phosphate; Cytidine monophosphate; NADPH; NADP; hexadec-2-enoyl-CoA; palmitoyl-CoA; hydron; water; phosphate; PA(16:0/16:1(9Z)); CL(10:0/16:1(11Z)/18:1(9Z)/26:1(11Z)); 1-MLCL(0:0/16:0/16:0/16:0); 2-MLCL(16:0/16:0/16:0/0:0); CDP-DG(10:0/16:1(11Z)); CDP-DG(18:1(9Z)/26:1(11Z)); PA(10:0/16:1(11Z)); PGP(16:0/16:0); PG(16:0/16:0); Glycerone phosphate

## Reactions of these enzymes among the pathway's metabolites
1. PA(10:0/16:1(11Z)) + Hydrogen Ion + Cytidine triphosphate => Pyrophosphate + CDP-DG(10:0/16:1(11Z)); enzyme: Phosphatidate cytidylyltransferase (CDS1), Phosphatidate cytidylyltransferase, mitochondrial (TAM41)
2. CDP-DG(10:0/16:1(11Z)) + Glycerol 3-phosphate => PGP(16:0/16:0) + Hydrogen Ion + Cytidine monophosphate; enzyme: CDP-diacylglycerol--glycerol-3-phosphate 3-phosphatidyltransferase (PGS1)
3. PGP(16:0/16:0) + water => phosphate + PG(16:0/16:0); enzyme: Phosphatidylglycerophosphatase GEP4, mitochondrial (GEP4)
4. PG(16:0/16:0) + CDP-DG(18:1(9Z)/26:1(11Z)) => Cytidine monophosphate + Hydrogen Ion + CL(10:0/16:1(11Z)/18:1(9Z)/26:1(11Z)); enzyme: Cardiolipin synthase (CRD1)
5. CL(10:0/16:1(11Z)/18:1(9Z)/26:1(11Z)) => 1-MLCL(0:0/16:0/16:0/16:0); enzyme: Cld1p (N1P9W4)
6. 2-MLCL(16:0/16:0/16:0/0:0) => CL(10:0/16:1(11Z)/18:1(9Z)/26:1(11Z)); enzyme: Taz1p (N1NWI7)

Pathway: Cardiolipin Biosynthesis CL(10:0/16:1(11Z)/18:1(9Z)/26:1(11Z)) (PW005412)